One subsystem of GCF_051065075.1 (pascalaldo/bigg_models_data), a genome-scale metabolic model of an organism or community that the file does not name: 4 reactions and 11 genes.
The model file names no subsystems; reactions are grouped by the subsystem or pathway that their identifiers have in BiGG, VMH, KEGG or MetaCyc, so a group may be only a fragment of its pathway.

1. Acetyl-CoA C-acetyltransferase, EC 2.3.1.9
   2 Acetyl-CoA <=> Acetoacetyl-CoA + CoA  (cytosol)
   Genes: CLOINNGCF_051065075_15315 or CLOINNGCF_051065075_15320
   Rhea 21036, 21037; KEGG R00238; MetaNetX MNXR95194

2. Acetyl-CoA carboxylase, EC 6.4.1.2
   Acetyl-CoA + ATP + Bicarbonate => ADP + H+ + Malonyl CoA + Phosphate  (cytosol)
   Genes: CLOINNGCF_051065075_13900 or CLOINNGCF_051065075_13905 or (CLOINNGCF_051065075_13905 and CLOINNGCF_051065075_13910) or (CLOINNGCF_051065075_13905 and CLOINNGCF_051065075_13915) or (CLOINNGCF_051065075_13910 and CLOINNGCF_051065075_13915) or (CLOINNGCF_051065075_08030 and CLOINNGCF_051065075_13905 and CLOINNGCF_051065075_13910) or (CLOINNGCF_051065075_08030 and CLOINNGCF_051065075_13905 and CLOINNGCF_051065075_13910 and CLOINNGCF_051065075_13915) or (CLOINNGCF_051065075_13900 and CLOINNGCF_051065075_13905 and CLOINNGCF_051065075_13910 and CLOINNGCF_051065075_13915)
   Rhea 11308, 11309; KEGG R00742; MetaNetX MNXR95219

3. Acyl-CoA dehydrogenase (butanoyl-CoA)
   Crotonoyl-CoA + FADH2 => Butanoyl-CoA + FAD  (cytosol)
   Genes: CLOINNGCF_051065075_15300 or CLOINNGCF_051065075_15305 or CLOINNGCF_051065075_15310

4. 3-hydroxyacyl-CoA dehydrogenase (acetoacetyl-CoA), EC 1.1.1.35
   (S)-3-Hydroxybutanoyl-CoA + NAD+ => Acetoacetyl-CoA + H+ + NADH  (cytosol)
   Genes: CLOINNGCF_051065075_15295
   Rhea 30799, 30800; KEGG R01975; MetaNetX MNXR100541

Genes: CLOINNGCF_051065075_15315, CLOINNGCF_051065075_15320, CLOINNGCF_051065075_13900, CLOINNGCF_051065075_13905, CLOINNGCF_051065075_13910, CLOINNGCF_051065075_13915, CLOINNGCF_051065075_08030, CLOINNGCF_051065075_15300, CLOINNGCF_051065075_15305, CLOINNGCF_051065075_15310, CLOINNGCF_051065075_15295

Subsystem: Membrane Lipid Metabolism